dipyrromethane cofactor biosynthesis in an organism or community that the file does not name
Subsystem of Mergem of CHO translated to metanetx (mergem v1.1.0) (natJimenez/eukaryo_methods), a genome-scale metabolic model of an organism or community that the file does not name. It holds 4 reactions.

1. RXN-21524
   a [hydroxymethylbilane synthase] ES3 intermediate + porphobilinogen → a [hydroxymethylbilane synthase] ES4 intermediate + ammonium  (cytosol)

2. RXN-21525
   a [hydroxymethylbilane synthase] ES4 intermediate + H2O → preuroporphyrinogen + a holo-[hydroxymethylbilane synthase]  (cytosol)

3. RXN-21522
   an apo-[hydroxymethylbilane synthase]-L-cysteine + preuroporphyrinogen → a [hydroxymethylbilane synthase] ES2 intermediate + H2O  (cytosol)

4. RXN-21523
   a [hydroxymethylbilane synthase] ES2 intermediate + porphobilinogen → a [hydroxymethylbilane synthase] ES3 intermediate + ammonium  (cytosol)